PHAs Metabolism in an organism or community that the file does not name
Subsystem of SRR9275122.asm1 (Gibbons-Lab/2021_microbiome_course_data), a genome-scale metabolic model of an organism or community that the file does not name. It holds 95 reactions and 3 genes.
The model file names no subsystems; reactions are grouped by the subsystem or pathway that their identifiers have in BiGG, VMH, KEGG or MetaCyc, so a group may be only a fragment of its pathway.

reaction | equation | compartment | EC | gene rule | PMID
3HAACOAT80: 3 Hydroxyacyl ACPCoA Transacylase | (R)-3-Hydroxyoctanoyl-[acyl-carrier protein] + CoA <=> Acyl carrier protein + (R)-Hydroxyoctanoyl-CoA | cytosol | - | - | -
RECOAH3: 3 hydroxyacyl Coa dehydratase   3R  3 hydroxyoctanoyl CoA | (R)-Hydroxyoctanoyl-CoA <=> H2O + Trans-Oct-2-enoyl-CoA | cytosol | - | k141_575_3 | -
RHACOAE80: R hydroxy acyl CoA thioesterase  C80 | (R)-Hydroxyoctanoyl-CoA + H2O => 3 hydroxyoctanoic acid + CoA + H+ | cytosol | - | - | -
ACSPHAC80: R 3 Hydroxyacid Acyl CoA Synthetase  C80 | 3 hydroxyoctanoic acid + ATP + CoA => (R)-Hydroxyoctanoyl-CoA + AMP + Diphosphate | cytosol | - | k141_62_16 | -
RHACOAR80: 3R  3 Hydroxyacyl CoANADP oxidoreductase | 3-Oxooctanoyl-CoA + H+ + NADPH <=> (R)-Hydroxyoctanoyl-CoA + NADP+ | cytosol | 1.1.1.36 | k141_196_38 | -
ACSPHAC40: R 3 Hydroxyacid Acyl CoA Synthetase  C40 | ATP + (R)-3-Hydroxybutanoate + CoA => (R)-3-Hydroxybutyryl-CoA + AMP + Diphosphate | cytosol | - | k141_62_16 | -
RHACOAR100: 3R  3 Hydroxyacyl CoANADP oxidoreductase | 3-Oxodecanoyl-CoA + H+ + NADPH <=> (R)-Hydroxydecanoyl-CoA + NADP+ | cytosol | 1.1.1.36 | k141_196_38 | -
RECOAH4: 3 hydroxyacyl Coa dehydratase   3R  3 hydroxydecanoyl CoA | (R)-Hydroxydecanoyl-CoA <=> Trans-Dec-2-enoyl-CoA + H2O | cytosol | - | k141_575_3 | -
RHACOAE100: R hydroxy acyl CoA thioesterase  C100 | (R)-Hydroxydecanoyl-CoA + H2O => 3 hydroxydecanoic acid + CoA + H+ | cytosol | - | - | -
ACSPHAC100: R 3 Hydroxyacid Acyl CoA Synthetase  C100 | 3 hydroxydecanoic acid + ATP + CoA => (R)-Hydroxydecanoyl-CoA + AMP + Diphosphate | cytosol | - | k141_62_16 | -
RHACOAR101: 3R  3 Hydroxyacyl CoANADP oxidoreductase | 3 oxo 4Z decenoyl CoA + H+ + NADPH <=> 3 Hydroxy 4Z decenoyl CoA + NADP+ | cytosol | - | k141_196_38 | -
RECOAH26: 3 hydroxyacyl Coa dehydratase   R  3 hydroxy  4Z  decenyl CoA | 3 Hydroxy 4Z decenoyl CoA <=> 2 trans 4 cis decadienoyl CoA + H2O | cytosol | - | k141_575_3 | -
RHACOAEP101: R hydroxy phenyl acyl CoA thioesterase  C101 | 3 Hydroxy 4Z decenoyl CoA + H2O => 3 Hydroxy 4Z decenic acid + CoA + H+ | cytosol | - | - | -
ACSPHAC101: R 3 Hydroxyacid Acyl CoA Synthetase  C101 | 3 Hydroxy 4Z decenic acid + ATP + CoA => 3 Hydroxy 4Z decenoyl CoA + AMP + Diphosphate | cytosol | - | k141_62_16 | -
RHACOAR120: R  Hydroxyacyl CoANADP oxidoreductase | 3-Oxododecanoyl-CoA + H+ + NADPH <=> (R)-3-Hydroxydodecanoyl-CoA + NADP+ | cytosol | - | k141_196_38 | -
RECOAH5: 3 hydroxyacyl Coa dehydratase   3R  3 hydroxydodecanoyl CoA | (R)-3-Hydroxydodecanoyl-CoA <=> Trans-Dodec-2-enoyl-CoA + H2O | cytosol | - | k141_575_3 | -
RHACOAE120: R hydroxy acyl CoA thioesterase  C120 | (R)-3-Hydroxydodecanoyl-CoA + H2O => 3 Hydroxydodecanoic acid + CoA + H+ | cytosol | - | - | -
ACSPHAC120: R 3 Hydroxyacid Acyl CoA Synthetase  C120 | 3 Hydroxydodecanoic acid + ATP + CoA => (R)-3-Hydroxydodecanoyl-CoA + AMP + Diphosphate | cytosol | - | k141_62_16 | -
RHACOAR121d5: R  Hydroxyacyl CoANADP oxidoreductase | 3 oxo 5Z dodedecenyl CoA + H+ + NADPH <=> (R)-Hydroxydodecanoyl-5-en-CoA + NADP+ | cytosol | - | k141_196_38 | -
RECOAH22: 3 hydroxyacyl Coa dehydratase   3R  3 hydroxy  5Z  dodedecenyl CoA | (R)-Hydroxydodecanoyl-5-en-CoA <=> Trans cis dodedeca 2 5 dienoyl CoA + H2O | cytosol | - | k141_575_3 | -
RHACOAE121: R hydroxy acyl CoA thioesterase  C121 | (R)-Hydroxydodecanoyl-5-en-CoA + H2O => 3 Hydroxydodecanoic 5 en acid + CoA + H+ | cytosol | - | - | -
ACSPHAC121: R 3 Hydroxyacid Acyl CoA Synthetase  C121 | 3 Hydroxydodecanoic 5 en acid + ATP + CoA => (R)-Hydroxydodecanoyl-5-en-CoA + AMP + Diphosphate | cytosol | - | k141_62_16 | -
RHACOAR121d6: R  Hydroxyacyl CoANADP oxidoreductase | 3 oxo 6Z dodedecenyl CoA + H+ + NADPH <=> 3 hydroxy 6Z dodedecenyl CoA + NADP+ | cytosol | - | k141_196_38 | -
RECOAH25: 3 hydroxyacyl Coa dehydratase   R  3 hydroxy  6Z  dodedecenyl CoA | 3 hydroxy 6Z dodedecenyl CoA <=> Trans cis dodedec 2 6 dienoyl CoA + H2O | cytosol | - | k141_575_3 | -
RHACOAE121d6: R hydroxy acyl CoA thioesterase  C121d6 | 3 hydroxy 6Z dodedecenyl CoA + H2O => 3 Hydroxydodecanoic 6 en acid + CoA + H+ | cytosol | - | - | -
ACSPHAC121d6: R 3 Hydroxyacid Acyl CoA Synthetase  C121d6 | 3 Hydroxydodecanoic 6 en acid + ATP + CoA => 3 hydroxy 6Z dodedecenyl CoA + AMP + Diphosphate | cytosol | - | k141_62_16 | -
RHACOAR140: 3R  3 Hydroxyacyl CoANADP oxidoreductase | 3-Oxotetradecanoyl-CoA + H+ + NADPH <=> (R)-3-hydroxytetradecanoyl-coa + NADP+ | cytosol | 1.1.1.36 | k141_196_38 | -
RECOAH6: 3 hydroxyacyl Coa dehydratase   3R  3 hydroxytetradecanoyl CoA | (R)-3-hydroxytetradecanoyl-coa <=> H2O + Trans-Tetradec-2-enoyl-CoA | cytosol | - | k141_575_3 | -
RHACOAE140: R hydroxy acyl CoA thioesterase  C140 | (R)-3-hydroxytetradecanoyl-coa + H2O => 3 Hydroxytetradecanoic acid + CoA + H+ | cytosol | - | - | -
ACSPHAC140: R 3 Hydroxyacid Acyl CoA Synthetase  C140 | 3 Hydroxytetradecanoic acid + ATP + CoA => (R)-3-hydroxytetradecanoyl-coa + AMP + Diphosphate | cytosol | - | k141_62_16 | -
RHACOAR141d5: R  Hydroxyacyl CoANADP oxidoreductase | 3 oxo 5Z tetradecenyl CoA + H+ + NADPH <=> 3 hydroxy 5Z tetradecenyl CoA + NADP+ | cytosol | - | k141_196_38 | -
RECOAH23: 3 hydroxyacyl Coa dehydratase   3R  3 hydroxy  5Z  tetradecenyl CoA | 3 hydroxy 5Z tetradecenyl CoA <=> H2O + Trans cis tetradeca 2 5 dienoyl CoA | cytosol | - | k141_575_3 | -
RHACOAE141d5: R hydroxy acyl CoA thioesterase  C141 | 3 hydroxy 5Z tetradecenyl CoA + H2O => 3 hydroxy 5Z tetradecenic acid + CoA + H+ | cytosol | - | - | -
ACSPHAC141d5: R 3 Hydroxyacid Acyl CoA Synthetase  C141 | 3 hydroxy 5Z tetradecenic acid + ATP + CoA => 3 hydroxy 5Z tetradecenyl CoA + AMP + Diphosphate | cytosol | - | k141_62_16 | -
RHACOAR141d7: R  Hydroxyacyl CoANADP oxidoreductase | 3 oxo 7Z tetradecenyl CoA + H+ + NADPH <=> (R)-3-hydroxy-cis-myristol-7-eoyl-CoA + NADP+ | cytosol | - | k141_196_38 | -
RECOAH21: 3 hydroxyacyl Coa dehydratase   3R  3 hydroxy  7Z  tetradecenyl CoA | (R)-3-hydroxy-cis-myristol-7-eoyl-CoA <=> H2O + Trans cis tetradeca 2 7 dienoyl CoA | cytosol | - | k141_575_3 | -
RHACOAE141: R hydroxy acyl CoA thioesterase  C141 | (R)-3-hydroxy-cis-myristol-7-eoyl-CoA + H2O => 3 hydroxy cis myristol 7 en + CoA + H+ | cytosol | - | - | -
ACSPHAC141: R 3 Hydroxyacid Acyl CoA Synthetase  C141 | 3 hydroxy cis myristol 7 en + ATP + CoA => (R)-3-hydroxy-cis-myristol-7-eoyl-CoA + AMP + Diphosphate | cytosol | - | k141_62_16 | -
RHACOAR142: R  Hydroxyacyl CoANADP oxidoreductase | 3 oxo 5Z 8Z tetradec dienyl CoA + H+ + NADPH <=> 3 hydroxy 5Z 8Z tetradecedienyl CoA + NADP+ | cytosol | - | k141_196_38 | -
RECOAH24: 3 hydroxyacyl Coa dehydratase   3R  3 hydroxy 5Z 8Z  tetradecedienyl CoA | 3 hydroxy 5Z 8Z tetradecedienyl CoA <=> H2O + Trans cis cis tetradec 2 5 8 trienoyl CoA | cytosol | - | k141_575_3 | -
RHACOAE142: R hydroxy acyl CoA thioesterase  C142 | 3 hydroxy 5Z 8Z tetradecedienyl CoA + H2O => 3 hydroxy 5Z 8Z tetradecedienic acid + CoA + H+ | cytosol | - | - | -
ACSPHAC142: R 3 Hydroxyacid Acyl CoA Synthetase  C142 | 3 hydroxy 5Z 8Z tetradecedienic acid + ATP + CoA => 3 hydroxy 5Z 8Z tetradecedienyl CoA + AMP + Diphosphate | cytosol | - | k141_62_16 | -
RHACOAR60: 3R  3 Hydroxyacyl CoANADP oxidoreductase | 3-Oxohexanoyl-CoA + H+ + NADPH <=> (R)-Hydroxyhexanoyl-CoA + NADP+ | cytosol | 1.1.1.36 | k141_196_38 | -
RECOAH2: 3 hydroxyacyl Coa dehydratase   3R  3 hydroxyhexanoyl CoA | (R)-Hydroxyhexanoyl-CoA <=> H2O + Trans-Hex-2-enoyl-CoA | cytosol | - | k141_575_3 | -
RHACOAE60: R hydroxy acyl CoA thioesterase  C60 | (R)-Hydroxyhexanoyl-CoA + H2O => 3 hydroxyhexanoic acid + CoA + H+ | cytosol | - | - | -
ACSPHAC60: R 3 Hydroxyacid Acyl CoA Synthetase  C60 | 3 hydroxyhexanoic acid + ATP + CoA => (R)-Hydroxyhexanoyl-CoA + AMP + Diphosphate | cytosol | - | k141_62_16 | -
RHACOAR70: 3R  3 Hydroxyacyl CoANADP oxidoreductase | 3 oxoheptanoyl CoA + H+ + NADPH <=> 3 Hydroxyheptanoyl CoA + NADP+ | cytosol | - | k141_196_38 | -
RECOAH9: 3 hydroxyacyl Coa dehydratase   3R  3 hydroxyheptanoyl CoA | 3 Hydroxyheptanoyl CoA <=> H2O + Hep 2 enoyl CoA | cytosol | - | k141_575_3 | -
RHACOAE70: R hydroxy acyl CoA thioesterase  C70 | 3 Hydroxyheptanoyl CoA + H2O => 3 hydroxyheptanoic acid + CoA + H+ | cytosol | - | - | -
ACSPHAC70: R 3 Hydroxyacid Acyl CoA Synthetase  C70 | 3 hydroxyheptanoic acid + ATP + CoA => 3 Hydroxyheptanoyl CoA + AMP + Diphosphate | cytosol | - | k141_62_16 | -
RHACOAR90: 3R  3 Hydroxyacyl CoANADP oxidoreductase | 3 Oxononanoyl CoA + H+ + NADPH <=> 3 Hydroxynonanoyl CoA + NADP+ | cytosol | - | k141_196_38 | -
RECOAH10: 3 hydroxyacyl Coa dehydratase   3R  3 hydroxynonanoyl CoA | 3 Hydroxynonanoyl CoA <=> H2O + Nona 2 enoyl CoA | cytosol | - | k141_575_3 | -
RHACOAE90: R hydroxy acyl CoA thioesterase  C90 | 3 Hydroxynonanoyl CoA + H2O => 3 hydroxynonanoic acid + CoA + H+ | cytosol | - | - | -
ACSPHAC90: R 3 Hydroxyacid Acyl CoA Synthetase  C90 | 3 hydroxynonanoic acid + ATP + CoA => 3 Hydroxynonanoyl CoA + AMP + Diphosphate | cytosol | - | k141_62_16 | -
RHACOARP100: R  Hydroxyacyl CoANADP oxidoreductase | 3 Oxophenyldecanoyl CoA + H+ + NADPH <=> 3 Hydroxyphenyldecanoyl CoA + NADP+ | cytosol | - | k141_196_38 | -
RECOAH11: 3 hydroxyacyl Coa dehydratase   3R  3 hydroxyphenyldecanoyl CoA | 3 Hydroxyphenyldecanoyl CoA <=> H2O + Phenyl deca 2 enoyl CoA | cytosol | - | k141_575_3 | -
RHACOAEP100: R hydroxy phenyl acyl CoA thioesterase  Phenyl C100 | 3 Hydroxyphenyldecanoyl CoA + H2O => 3 Hydroxy 10 phenyldecanoic acid + CoA + H+ | cytosol | - | - | -
ACSPHACP100: R 3 Hydroxyacid Acyl CoA Synthetase  Phenyl C100 | 3 Hydroxy 10 phenyldecanoic acid + ATP + CoA => 3 Hydroxyphenyldecanoyl CoA + AMP + Diphosphate | cytosol | - | k141_62_16 | -
RHACOARP40: R  Hydroxyacyl CoANADP oxidoreductase | 3 Oxophenylbutanoyl CoA + H+ + NADPH <=> 3 Hydroxyphenylbutanoyl CoA + NADP+ | cytosol | - | k141_196_38 | -
RECOAH17: 3 hydroxyacyl Coa dehydratase   3R  3 hydroxyphenylbutanoyl CoA | 3 Hydroxyphenylbutanoyl CoA <=> H2O + 4 Phenyl but 2 enoyl CoA | cytosol | - | k141_575_3 | -
RHACOAEP40: R hydroxy phenyl acyl CoA thioesterase  Phenyl C40 | 3 Hydroxyphenylbutanoyl CoA + H2O => 3 Hydroxyphenylbutanoic acid + CoA + H+ | cytosol | - | - | -
ACSPHACP40: R 3 Hydroxyacid Acyl CoA Synthetase  Phenyl C40 | 3 Hydroxyphenylbutanoic acid + ATP + CoA => 3 Hydroxyphenylbutanoyl CoA + AMP + Diphosphate | cytosol | - | k141_62_16 | -
RHACOARP50: R  Hydroxyacyl CoANADP oxidoreductase | 3 Oxophenylpentanoyl CoA + H+ + NADPH <=> 3 Hydroxyphenylpentanoyl CoA + NADP+ | cytosol | - | k141_196_38 | -
RECOAH16: 3 hydroxyacyl Coa dehydratase   3R  3 hydroxyphenylpentanoyl CoA | 3 Hydroxyphenylpentanoyl CoA <=> H2O + Phenyl pent 2 enoyl CoA | cytosol | - | k141_575_3 | -
RHACOAEP50: R hydroxy phenyl acyl CoA thioesterase  Phenyl C50 | 3 Hydroxyphenylpentanoyl CoA + H2O => 3 Hydroxy 5 phenylpentanoic acic + CoA + H+ | cytosol | - | - | -
ACSPHACP50: R 3 Hydroxyacid Acyl CoA Synthetase  Phenyl C50 | 3 Hydroxy 5 phenylpentanoic acic + ATP + CoA => 3 Hydroxyphenylpentanoyl CoA + AMP + Diphosphate | cytosol | - | k141_62_16 | -
RHACOARP60: R  Hydroxyacyl CoANADP oxidoreductase | 3 Oxophenylhexanoyl CoA + H+ + NADPH <=> 3 Hydroxyphenylhexanoyl CoA + NADP+ | cytosol | - | k141_196_38 | -
RECOAH15: 3 hydroxyacyl Coa dehydratase   3R  3 hydroxyphenylhexanoyl CoA | 3 Hydroxyphenylhexanoyl CoA <=> H2O + Phenyl hexa 2 enoyl CoA | cytosol | - | k141_575_3 | -
RHACOAEP60: R hydroxy phenyl acyl CoA thioesterase  Phenyl C60 | 3 Hydroxyphenylhexanoyl CoA + H2O => 3 Hydroxy 6 phenylhexanoic acid + CoA + H+ | cytosol | - | - | -
ACSPHACP60: R 3 Hydroxyacid Acyl CoA Synthetase  Phenyl C60 | 3 Hydroxy 6 phenylhexanoic acid + ATP + CoA => 3 Hydroxyphenylhexanoyl CoA + AMP + Diphosphate | cytosol | - | k141_62_16 | -
RHACOARP70: R  Hydroxyacyl CoANADP oxidoreductase | 3 Oxophenylheptanoyl CoA + H+ + NADPH <=> 3 Hydroxyphenylheptanoyl CoA + NADP+ | cytosol | - | k141_196_38 | -
RECOAH14: 3 hydroxyacyl Coa dehydratase   3R  3 hydroxyphenylheptanoyl CoA | 3 Hydroxyphenylheptanoyl CoA <=> H2O + Phenyl hepta 2 enoyl CoA | cytosol | - | k141_575_3 | -
RHACOAEP70: R hydroxy phenyl acyl CoA thioesterase  Phenyl C70 | 3 Hydroxyphenylheptanoyl CoA + H2O => 3 Hydroxy 7 phenylheptanoic acid + CoA + H+ | cytosol | - | - | -
ACSPHACP70: R 3 Hydroxyacid Acyl CoA Synthetase  Phenyl C70 | 3 Hydroxy 7 phenylheptanoic acid + ATP + CoA => 3 Hydroxyphenylheptanoyl CoA + AMP + Diphosphate | cytosol | - | k141_62_16 | -
RHACOARP80: R  Hydroxyacyl CoANADP oxidoreductase | 3 Oxophenyloctanoyl CoA + H+ + NADPH <=> 3 Hydroxyphenyloctanoyl CoA + NADP+ | cytosol | - | k141_196_38 | -
RECOAH13: 3 hydroxyacyl Coa dehydratase   3R  3 hydroxyphenyloctanoyl CoA | 3 Hydroxyphenyloctanoyl CoA <=> H2O + Phenyl octa 2 enoyl CoA | cytosol | - | k141_575_3 | -
RHACOAEP80: R hydroxy phenyl acyl CoA thioesterase  Phenyl C80 | 3 Hydroxyphenyloctanoyl CoA + H2O => 3 Hydroxy 8 phenyloctanoic acid + CoA + H+ | cytosol | - | - | -
ACSPHACP80: R 3 Hydroxyacid Acyl CoA Synthetase  Phenyl C80 | 3 Hydroxy 8 phenyloctanoic acid + ATP + CoA => 3 Hydroxyphenyloctanoyl CoA + AMP + Diphosphate | cytosol | - | k141_62_16 | -
RHACOARP90: R  Hydroxyacyl CoANADP oxidoreductase | 3 Oxophenylnonanoyl CoA + H+ + NADPH <=> 3 Hydroxyphenylnonanoyl CoA + NADP+ | cytosol | - | k141_196_38 | -
RECOAH12: 3 hydroxyacyl Coa dehydratase   3R  3 hydroxyphenylnonanoyl CoA | 3 Hydroxyphenylnonanoyl CoA <=> H2O + Phenyl nona 2 enoyl CoA | cytosol | - | k141_575_3 | -
RHACOAEP90: R hydroxy phenyl acyl CoA thioesterase  Phenyl C90 | 3 Hydroxyphenylnonanoyl CoA + H2O => 3 Hydroxy 9 phenylnonanoic acid + CoA + H+ | cytosol | - | - | -
ACSPHACP90: R 3 Hydroxyacid Acyl CoA Synthetase  Phenyl C90 | 3 Hydroxy 9 phenylnonanoic acid + ATP + CoA => 3 Hydroxyphenylnonanoyl CoA + AMP + Diphosphate | cytosol | - | k141_62_16 | -
RHACOART60: R  Hydroxyacyl CoANADP oxidoreductase | 3 Oxo 6 acetylthiohexanoyl CoA + H+ + NADPH <=> 3 Hydroxy 6 acetylthiohexanoyl CoA + NADP+ | cytosol | - | k141_196_38 | -
RECOAH19: 3 hydroxyacyl Coa dehydratase   3R  3 hydroxy 6 acetylthiohexanoyl CoA | 3 Hydroxy 6 acetylthiohexanoyl CoA <=> 6 acetylthiohex 2 enoyl CoA + H2O | cytosol | - | k141_575_3 | -
RHACOAET60: R hydroxy acetylthio acyl CoA thioesterase  Acetylthio C60 | 3 Hydroxy 6 acetylthiohexanoyl CoA + H2O => 3 Hydroxy 6acetylthiohexanoic acid + CoA + H+ | cytosol | - | - | -
ACSPHACT60: R 3 Hydroxyacid Acyl CoA Synthetase  Acetylthio C60 | 3 Hydroxy 6acetylthiohexanoic acid + ATP + CoA => 3 Hydroxy 6 acetylthiohexanoyl CoA + AMP + Diphosphate | cytosol | - | k141_62_16 | -
ACSPHAC160: R 3 Hydroxyacid Acyl CoA Synthetase  C160 | 3 Hydroxyhexadecanoic acid + ATP + CoA => 3 Hydroxyhexadecanoyl CoA + AMP + Diphosphate | cytosol | - | k141_62_16 | -
RECOAH7: 3 hydroxyacyl Coa dehydratase   3R  3 hydroxyhexadecanoyl CoA | 3 Hydroxyhexadecanoyl CoA <=> H2O + Trans-Hexadec-2-enoyl-CoA | cytosol | - | k141_575_3 | -
RHACOAE160: R hydroxy acyl CoA thioesterase  C160 | 3 Hydroxyhexadecanoyl CoA + H2O => 3 Hydroxyhexadecanoic acid + CoA + H+ | cytosol | - | - | -
ACSPHAC50: R 3 Hydroxyacid Acyl CoA Synthetase  C50 | 3 Hydroxypentanoic acid + ATP + CoA => 3 Hydroxpypentoyl CoA + AMP + Diphosphate | cytosol | - | k141_62_16 | -
RECOAH8: 3 hydroxyacyl Coa dehydratase   3R  3 hydroxypentanoyl CoA | 3 Hydroxpypentoyl CoA <=> H2O + Pent-2-enoyl-CoA | cytosol | - | k141_575_3 | -
RHACOAE50: R hydroxy acyl CoA thioesterase  C50 | 3 Hydroxpypentoyl CoA + H2O => 3 Hydroxypentanoic acid + CoA + H+ | cytosol | - | - | -
ACSPHACT40: R 3 Hydroxyacid Acyl CoA Synthetase  Acetylthio C40 | 3 Hydroxy 4 acetylthiobutanoic acid + ATP + CoA => 3 Hydroxy 4 acetylthiobutanyl CoA + AMP + Diphosphate | cytosol | - | k141_62_16 | -
RECOAH20: 3 hydroxyacyl Coa dehydratase   3R  3 hydroxy 4 acetylthiobutanoyl CoA | 3 Hydroxy 4 acetylthiobutanyl CoA <=> 4 acetylthiobut 2 enoyl CoA + H2O | cytosol | - | k141_575_3 | -
RHACOAET40: R hydroxy acetylthio acyl CoA thioesterase  Acetylthio C40 | 3 Hydroxy 4 acetylthiobutanyl CoA + H2O => 3 Hydroxy 4 acetylthiobutanoic acid + CoA + H+ | cytosol | - | - | -